One subsystem of Model Exported from COBRA Toolbox (gksuraishkumar/SPUM), a genome-scale metabolic model of an organism or community that the file does not name: 1139 reactions and 797 genes (part 5 of 7).

638. isotetradecanoyl-phosphatidate cytidylyltransferase, EC 2.7.7.41
   1,2-diisotetradecanoyl-sn-glycerol 3-phosphate + CTP <=> Diphosphate + CDP-1,2-diisotetradecanoylglycerol  (cytoplasm)
   Genes: COBRAProtein494 [BMD_4147]

639. isotetradecanoyl-CDPdiacylglycerol-serine O-phosphatidyltransferase, EC 2.7.8.8
   L-Serine + CDP-1,2-diisotetradecanoylglycerol => H+ + CMP + Diisotetradecanoylphosphatidylserine  (cytoplasm)
   Genes: COBRAProtein495 [BMD_2572] and COBRAProtein496 [BMD_4575]

640. isotetradecanoyl-phosphatidylserine decarboxylase, EC 4.1.1.65
   2 H+ + Diisotetradecanoylphosphatidylserine <=> CO2 + Diisotetradecanoylphosphatidylethanolamine  (cytoplasm)
   Genes: COBRAProtein497 [BMD_4574]

641. isotetradecanoyl-CDPdiacylglycerol:sn-glycerol-3-phosphate 3-phosphatidyltransferase, EC 2.7.8.5
   sn-Glycerol3-phosphate + CDP-1,2-diisotetradecanoylglycerol <=> CMP + Diisotetradecanoylphosphatidylglycerophosphate  (cytoplasm)
   Genes: COBRAProtein502 [BMD_4108]

642. isotetradecanoyl-Phosphatidylglycerophosphate phosphohydrolase, EC 3.1.3.27
   H2O + Diisotetradecanoylphosphatidylglycerophosphate => H+ + Orthophosphate + Diisotetradecanoylphosphatidylglycerol  (cytoplasm)
   Genes: COBRAProtein498 [BMD_0750] or COBRAProtein499 [BMD_4965]

643. isotetradecanoyl-lysylphosphatidylglycerol synthesis
   H+ + ATP + L-Lysine + Diisotetradecanoylphosphatidylglycerol => AMP + Diphosphate + Isotetradecanoyllysylphophatidylglycerol  (cytoplasm)

644. isopentadecanoyl-phosphatidate cytidylyltransferase, EC 2.7.7.41
   1,2-diisopentadecanoyl-sn-glycerol 3-phosphate + CTP <=> Diphosphate + CDP-1,2-diisopentadecanoylglycerol  (cytoplasm)
   Genes: COBRAProtein494 [BMD_4147]

645. isopentadecanoyl-CDPdiacylglycerol-serine O-phosphatidyltransferase, EC 2.7.8.8
   L-Serine + CDP-1,2-diisopentadecanoylglycerol => H+ + CMP + Diisopentadecanoylphosphatidylserine  (cytoplasm)
   Genes: COBRAProtein495 [BMD_2572] and COBRAProtein496 [BMD_4575]

646. isopentadecanoyl-phosphatidylserine decarboxylase, EC 4.1.1.65
   2 H+ + Diisopentadecanoylphosphatidylserine <=> CO2 + Diisopentadecanoylphosphatidylethanolamine  (cytoplasm)
   Genes: COBRAProtein497 [BMD_4574]

647. isopentadecanoyl-CDPdiacylglycerol:sn-glycerol-3-phosphate 3-phosphatidyltransferase, EC 2.7.8.5
   sn-Glycerol3-phosphate + CDP-1,2-diisopentadecanoylglycerol <=> CMP + Diisopentadecanoylphosphatidylglycerophosphate  (cytoplasm)
   Genes: COBRAProtein502 [BMD_4108]

648. isopentadecanoyl-Phosphatidylglycerophosphate phosphohydrolase, EC 3.1.3.27
   H2O + Diisopentadecanoylphosphatidylglycerophosphate => H+ + Orthophosphate + Diisopentadecanoylphosphatidylglycerol  (cytoplasm)
   Genes: COBRAProtein498 [BMD_0750] or COBRAProtein499 [BMD_4965]

649. isopentadecanoyl-lysylphosphatidylglycerol synthesis
   H+ + ATP + L-Lysine + Diisopentadecanoylphosphatidylglycerol => AMP + Diphosphate + Isopentadecanoyllysylphophatidylglycerol  (cytoplasm)

650. anteisopentadecanoyl-phosphatidate cytidylyltransferase, EC 2.7.7.41
   1,2-dianteisopentadecanoyl-sn-glycerol 3-phosphate + CTP <=> Diphosphate + CDP-1,2-dianteisopentadecanoylglycerol  (cytoplasm)
   Genes: COBRAProtein494 [BMD_4147]

651. anteisopentadecanoyl-CDPdiacylglycerol-serine O-phosphatidyltransferase, EC 2.7.8.8
   L-Serine + CDP-1,2-dianteisopentadecanoylglycerol => H+ + CMP + Dianteisopentadecanoylphosphatidylserine  (cytoplasm)
   Genes: COBRAProtein495 [BMD_2572] and COBRAProtein496 [BMD_4575]

652. anteisopentadecanoyl-phosphatidylserine decarboxylase, EC 4.1.1.65
   2 H+ + Dianteisopentadecanoylphosphatidylserine <=> CO2 + Dianteisopentadecanoylphosphatidylethanolamine  (cytoplasm)
   Genes: COBRAProtein497 [BMD_4574]

653. anteisopentadecanoyl-CDPdiacylglycerol:sn-glycerol-3-phosphate 3-phosphatidyltransferase, EC 2.7.8.5
   sn-Glycerol3-phosphate + CDP-1,2-dianteisopentadecanoylglycerol <=> CMP + Dianteisopentadecanoylphosphatidylglycerophosphate  (cytoplasm)
   Genes: COBRAProtein502 [BMD_4108]

654. anteisopentadecanoyl-Phosphatidylglycerophosphate phosphohydrolase, EC 3.1.3.27
   H2O + Dianteisopentadecanoylphosphatidylglycerophosphate => H+ + Orthophosphate + Dianteisopentadecanoylphosphatidylglycerol  (cytoplasm)
   Genes: COBRAProtein498 [BMD_0750] or COBRAProtein499 [BMD_4965]

655. anteisopentadecanoyl-lysylphosphatidylglycerol synthesis
   H+ + ATP + L-Lysine + Dianteisopentadecanoylphosphatidylglycerol => AMP + Diphosphate + Anteisopentadecanoyllysylphophatidylglycerol  (cytoplasm)

656. isohexadecanoyl-phosphatidate cytidylyltransferase, EC 2.7.7.41
   1,2-diisohexadecanoyl-sn-glycerol 3-phosphate + CTP <=> Diphosphate + CDP-1,2-diisohexadecanoylglycerol  (cytoplasm)
   Genes: COBRAProtein494 [BMD_4147]

657. isohexadecanoyl-CDPdiacylglycerol-serine O-phosphatidyltransferase, EC 2.7.8.8
   L-Serine + CDP-1,2-diisohexadecanoylglycerol => H+ + CMP + Diisohexadecanoylphosphatidylserine  (cytoplasm)
   Genes: COBRAProtein495 [BMD_2572] and COBRAProtein496 [BMD_4575]

658. isohexadecanoyl-phosphatidylserine decarboxylase, EC 4.1.1.65
   2 H+ + Diisohexadecanoylphosphatidylserine <=> CO2 + Diisohexadecanoylphosphatidylethanolamine  (cytoplasm)
   Genes: COBRAProtein497 [BMD_4574]

659. isohexadecanoyl-CDPdiacylglycerol:sn-glycerol-3-phosphate 3-phosphatidyltransferase, EC 2.7.8.5
   sn-Glycerol3-phosphate + CDP-1,2-diisohexadecanoylglycerol <=> CMP + Diisohexadecanoylphosphatidylglycerophosphate  (cytoplasm)
   Genes: COBRAProtein502 [BMD_4108]

660. isohexadecanoyl-Phosphatidylglycerophosphate phosphohydrolase, EC 3.1.3.27
   H2O + Diisohexadecanoylphosphatidylglycerophosphate => H+ + Orthophosphate + Diisohexadecanoylphosphatidylglycerol  (cytoplasm)
   Genes: COBRAProtein498 [BMD_0750] or COBRAProtein499 [BMD_4965]

661. isohexadecanoyl-lysylphosphatidylglycerol synthesis
   H+ + ATP + L-Lysine + Diisohexadecanoylphosphatidylglycerol => AMP + Diphosphate + Isohexadecanoyllysylphophatidylglycerol  (cytoplasm)

662. CDP-diacylglycerol synthetase (n-C16:0), EC 2.7.7.41
   1,2-ditetradecanoyl-sn-glycerol 3-phosphate + CTP <=> Diphosphate + CDP-1,2-ditetradecanoylglycerol  (cytoplasm)
   Genes: COBRAProtein494 [BMD_4147]

663. phosphatidylglycerol synthase (n-C16:0), EC 2.7.8.5
   sn-Glycerol3-phosphate + CDP-1,2-ditetradecanoylglycerol <=> CMP + Phosphatidylglycerophosphate ditetradecanoyl  (cytoplasm)
   Genes: COBRAProtein502 [BMD_4108]

664. phosphatidylglycerol phosphate phosphatase (n-C16:0)|phosphatidylglycerol phosphate phosphatase (periplasm, n-C16:0), EC 3.1.3.27
   H2O + Phosphatidylglycerophosphate ditetradecanoyl => H+ + Orthophosphate + Phosphatidylglycerol ditetradecanoyl  (cytoplasm)
   Genes: COBRAProtein498 [BMD_0750] or COBRAProtein499 [BMD_4965]

665. myristoyl-lysylphosphatidylglycerol synthesis
   H+ + ATP + L-Lysine + Phosphatidylglycerol ditetradecanoyl => AMP + Diphosphate + Myristoyllysylphophatidylglycerol  (cytoplasm)

666. phosphatidylserine syntase (n-C16:0), EC 2.7.8.8
   L-Serine + CDP-1,2-ditetradecanoylglycerol => H+ + CMP + phosphatidylserine ditetradecanoyl  (cytoplasm)
   Genes: COBRAProtein495 [BMD_2572] and COBRAProtein496 [BMD_4575]

667. phosphatidylserine decarboxylase (n-C16:0), EC 4.1.1.65
   2 H+ + phosphatidylserine ditetradecanoyl <=> CO2 + phosphatidylethanolamine ditetradecanoyl  (cytoplasm)
   Genes: COBRAProtein497 [BMD_4574]

668. CDP-diacylglycerol synthetase (n-C18:0), EC 2.7.7.41
   1,2-dihexadecanoyl-sn-glycerol 3-phosphate + CTP <=> Diphosphate + CDP-1,2-dihexadecanoylglycerol  (cytoplasm)
   Genes: COBRAProtein494 [BMD_4147]

669. phosphatidylglycerol synthase (n-C18:0), EC 2.7.8.5
   sn-Glycerol3-phosphate + CDP-1,2-dihexadecanoylglycerol <=> CMP + Phosphatidylglycerophosphate dihexadecanoyl  (cytoplasm)
   Genes: COBRAProtein502 [BMD_4108]

670. phosphatidylglycerol phosphate phosphatase (n-C18:0)|phosphatidylglycerol phosphate phosphatase (periplasm, n-C18:0), EC 3.1.3.27
   H2O + Phosphatidylglycerophosphate dihexadecanoyl => H+ + Orthophosphate + Phosphatidylglycerol dihexadecanoyl  (cytoplasm)
   Genes: COBRAProtein498 [BMD_0750] or COBRAProtein499 [BMD_4965]

671. palmitoyl-lysylphosphatidylglycerol synthesis
   H+ + ATP + L-Lysine + Phosphatidylglycerol dihexadecanoyl => AMP + Diphosphate + Palmitoyllysylphophatidylglycerol  (cytoplasm)

672. phosphatidylserine syntase (n-C18:0), EC 2.7.8.8
   L-Serine + CDP-1,2-dihexadecanoylglycerol => H+ + CMP + phosphatidylserine dihexadecanoyl  (cytoplasm)
   Genes: COBRAProtein495 [BMD_2572] and COBRAProtein496 [BMD_4575]

673. phosphatidylserine decarboxylase (n-C18:0), EC 4.1.1.65
   2 H+ + phosphatidylserine dihexadecanoyl <=> CO2 + phosphatidylethanolamine dihexadecanoyl  (cytoplasm)
   Genes: COBRAProtein497 [BMD_4574]

674. CTP:sn-glycerol-3-phosphate cytidylyltransferase|glycerol-3-phosphate cytidylyltransferase, EC 2.7.7.41
   sn-Glycerol3-phosphate + CTP <=> Diphosphate + CDP-glycerol  (cytoplasm)
   Genes: COBRAProtein494 [BMD_4147]

675. aminopeptidase, EC 3.4.11.18
   H2O + Gly-Met <=> Glycine + L-Methionine  (cytoplasm)
   Genes: COBRAProtein219 [BMD_4947] or COBRAProtein218 [BMD_4809] or COBRAProtein215 [BMD_0156] or COBRAProtein216 [BMD_0304] or COBRAProtein217 [BMD_1590]

676. Gly-Phe aminopeptidase, EC 3.4.11.18
   H2O + Gly-Phe <=> Glycine + L-Phenylalanine  (cytoplasm)
   Genes: COBRAProtein219 [BMD_4947] or COBRAProtein218 [BMD_4809] or COBRAProtein215 [BMD_0156] or COBRAProtein216 [BMD_0304] or COBRAProtein217 [BMD_1590]

677. 5-Phospho-D-ribosylamine:glycine ligase (ADP-forming), EC 6.3.4.13
   ATP + Glycine + 5-Phosphoribosylamine <=> H+ + ADP + Orthophosphate + 5-Phosphoribosylglycinamide  (cytoplasm)
   Genes: COBRAProtein659 [BMD_0282]

678. alanine dehydrogenase (ald), EC 1.4.1.1
   NAD+ + H2O + Glycine => Ammonia + NADH + H+ + Glyoxylate  (cytoplasm)
   Genes: COBRAProtein2 [BMD_5199] or COBRAProtein1 [BMD_4773]

679. hcn_syn
   NADH + Glycine => NAD+ + CO2 + hydrogencyanide  (cytoplasm)

680. methionyl-tRNA synthetase, EC 6.1.1.10
   ATP + L-Methionine + tRNA(Met) => AMP + Diphosphate + L-Methionyl-tRNA(Met)  (cytoplasm)
   Genes: COBRAProtein209 [BMD_0055]

681. methionyl-tRNA formyltransferase, EC 2.1.2.9
   L-Methionyl-tRNA(Met) + 10-Formyltetrahydrofolate => Tetrahydrofolate + N-Formylmethionyl-tRNA  (cytoplasm)
   Genes: COBRAProtein1059 [BMD_4226]

682. lipoic acid synthetase, EC 2.8.1.8
   2 S-Adenosyl-L-methionine + octanoyl-[acyl-carrierprotein] + 2 Sulfurdonor <=> 4 H+ + 2 L-Methionine + 2 5-Deoxyadenosine + Lipoyl-[acp]  (cytoplasm)
   Genes: COBRAProtein583 [BMD_4971]

683. Branched chain amino acid:H+ symporter (valine)
   H+_e [extracellular] + L-Valine_e [extracellular] <=> H+ [cytoplasm] + L-Valine [cytoplasm]
   Genes: COBRAProtein946 [BMD_2938] and COBRAProtein947 [BMD_2939] and COBRAProtein948 [BMD_2940] and COBRAProtein949 [BMD_2941] and COBRAProtein950 [BMD_2942]

684. Deoxyadenosine transport
   H+_e [extracellular] + Deoxyadenosine_e [extracellular] <=> H+ [cytoplasm] + Deoxyadenosine [cytoplasm]
   Genes: COBRAProtein987 [BMD_3552] or COBRAProtein986 [BMD_2812] or COBRAProtein985 [BMD_0826]

685. ATP:deoxyadenosine 5'-phosphotransferase, EC 2.7.1.76
   ATP + Deoxyadenosine => H+ + ADP + dAMP  (cytoplasm)
   Genes: COBRAProtein674 [BMD_0019]

686. Xanthine ion-coupled transport
   H+_e [extracellular] + Xanthine_e [extracellular] <=> H+ [cytoplasm] + Xanthine [cytoplasm]
   Genes: COBRAProtein975 [BMD_0266] or COBRAProtein977 [BMD_0949] or COBRAProtein978 [BMD_1193] or COBRAProtein979 [BMD_1268] or COBRAProtein982 [BMD_1870] or COBRAProtein980 [BMD_1433] or COBRAProtein981 [BMD_1454] or COBRAProtein983 [BMD_2505] or COBRAProtein984 [BMD_4244]

687. purine-nucleoside phosphorylase, EC 2.4.2.1
   Orthophosphate + Xanthosine <=> D-Ribose1-phosphate + Xanthine  (cytoplasm)
   Genes: COBRAProtein550 [BMD_4381] or COBRAProtein549 [BMD_4010]

688. phosphoglucomutase, EC 5.4.2.2, 5.4.2.7
   D-Ribose5-phosphate <=> D-Ribose1-phosphate  (cytoplasm)
   Genes: COBRAProtein305 [BMD_4382] or COBRAProtein248 [BMD_1106] or COBRAProtein247 [BMD_0536]

689. purine-nucleoside phosphorylase, EC 2.4.2.1
   Orthophosphate + N-Ribosylnicotinamide <=> H+ + D-Ribose1-phosphate + Nicotinamide  (cytoplasm)
   Genes: COBRAProtein550 [BMD_4381] or COBRAProtein549 [BMD_4010]

690. purine-nucleoside phosphorylase, EC 2.4.2.1
   H+ + D-Ribose1-phosphate + Nicotinate <=> Orthophosphate + NicotinateD-ribonucleoside  (cytoplasm)
   Genes: COBRAProtein550 [BMD_4381] or COBRAProtein549 [BMD_4010]

691. purine-nucleoside phosphorylase, EC 2.4.2.1
   D-Ribose1-phosphate + Hypoxanthine <=> H+ + Orthophosphate + Inosine  (cytoplasm)
   Genes: COBRAProtein550 [BMD_4381] or COBRAProtein549 [BMD_4010]

692. Inosine transport
   H+_e [extracellular] + Inosine_e [extracellular] <=> H+ [cytoplasm] + Inosine [cytoplasm]
   Genes: COBRAProtein987 [BMD_3552] or COBRAProtein986 [BMD_2812] or COBRAProtein985 [BMD_0826]

693. pyrimidine-nucleoside phosphorylase, EC 2.4.2.2
   Cytosine + D-Ribose1-phosphate => Orthophosphate + Cytidine  (cytoplasm)
   Genes: COBRAProtein711 [BMD_2815]

694. cytidine deaminase, EC 3.5.4.5
   H2O + H+ + Cytidine => Ammonia + Uridine  (cytoplasm)
   Genes: COBRAProtein709 [BMD_4535]

695. uridine kinase, EC 2.7.1.48
   ATP + Uridine => H+ + ADP + UDP-N-acetylmuramoyl-L-alanyl-D-glutamyl-meso-2,6-diaminopimeloyl-D-alanyl-D-alanine  (cytoplasm)
   Genes: COBRAProtein705 [BMD_4589]

696. uridine kinase, EC 2.7.1.48
   GTP + Uridine => H+ + GDP + UDP-N-acetylmuramoyl-L-alanyl-D-glutamyl-meso-2,6-diaminopimeloyl-D-alanyl-D-alanine  (cytoplasm)
   Genes: COBRAProtein705 [BMD_4589]

697. uridine kinase, EC 2.7.1.48
   ITP + Uridine => H+ + IDP + UDP-N-acetylmuramoyl-L-alanyl-D-glutamyl-meso-2,6-diaminopimeloyl-D-alanyl-D-alanine  (cytoplasm)
   Genes: COBRAProtein705 [BMD_4589]

698. nucleoside-diphosphate kinase, EC 2.7.4.6
   ATP + IDP => ADP + ITP  (cytoplasm)
   Genes: COBRAProtein677 [BMD_4314]

699. ITP:cytidine 5'-phosphotransferase, EC 2.7.1.48
   ITP + Cytidine => H+ + CMP + IDP  (cytoplasm)
   Genes: COBRAProtein705 [BMD_4589]

700. uridine kinase, EC 2.7.1.48
   UTP + Uridine => H+ + UDP + UDP-N-acetylmuramoyl-L-alanyl-D-glutamyl-meso-2,6-diaminopimeloyl-D-alanyl-D-alanine  (cytoplasm)
   Genes: COBRAProtein705 [BMD_4589]

701. uridine kinase, EC 2.7.1.48
   Uridine + dCTP => H+ + UDP-N-acetylmuramoyl-L-alanyl-D-glutamyl-meso-2,6-diaminopimeloyl-D-alanyl-D-alanine + dCDP  (cytoplasm)
   Genes: COBRAProtein705 [BMD_4589]

702. nucleoside-diphosphate kinase, EC 2.7.4.6
   ATP + dCDP <=> ADP + dCTP  (cytoplasm)
   Genes: COBRAProtein677 [BMD_4314]

703. uridine kinase, EC 2.7.1.48
   Cytidine + dCTP => H+ + CMP + dCDP  (cytoplasm)
   Genes: COBRAProtein705 [BMD_4589]

704. cytidylate kinase, EC 2.7.4.25
   ATP + dCMP <=> ADP + dCDP  (cytoplasm)
   Genes: COBRAProtein713 [BMD_4332]

705. uridine kinase, EC 2.7.1.48
   Uridine + dUTP => H+ + UDP-N-acetylmuramoyl-L-alanyl-D-glutamyl-meso-2,6-diaminopimeloyl-D-alanyl-D-alanine + dUDP  (cytoplasm)
   Genes: COBRAProtein705 [BMD_4589]

706. dTMP kinase, EC 2.7.4.9
   ATP + dUMP <=> ADP + dUDP  (cytoplasm)
   Genes: COBRAProtein717 [BMD_0046]

707. nucleoside-diphosphate kinase, EC 2.7.4.6
   ATP + dUDP => ADP + dUTP  (cytoplasm)
   Genes: COBRAProtein677 [BMD_4314]

708. uridine kinase, EC 2.7.1.48
   Cytidine + dUTP => H+ + CMP + dUDP  (cytoplasm)
   Genes: COBRAProtein705 [BMD_4589]

709. Uridine ion-coupled transport
   H+_e [extracellular] + Uridine_e [extracellular] <=> H+ [cytoplasm] + Uridine [cytoplasm]
   Genes: COBRAProtein987 [BMD_3552] or COBRAProtein986 [BMD_2812] or COBRAProtein985 [BMD_0826]

710. uridine kinase, EC 2.7.1.48
   ATP + Cytidine => H+ + ADP + CMP  (cytoplasm)
   Genes: COBRAProtein705 [BMD_4589]

711. GTP:cytidine 5'-phosphotransferase, EC 2.7.1.48
   GTP + Cytidine => H+ + CMP + GDP  (cytoplasm)
   Genes: COBRAProtein705 [BMD_4589]

712. uridine kinase, EC 2.7.1.48
   UTP + Cytidine => H+ + CMP + UDP  (cytoplasm)
   Genes: COBRAProtein705 [BMD_4589]

713. Cytidine ion-coupled transport
   H+_e [extracellular] + Cytidine_e [extracellular] <=> H+ [cytoplasm] + Cytidine [cytoplasm]
   Genes: COBRAProtein987 [BMD_3552] or COBRAProtein986 [BMD_2812] or COBRAProtein985 [BMD_0826]

714. hypoxanthine phosphoribosyltransferase/xanthine phosphoribosyltransferase, EC 2.4.2.8, 2.4.2.22
   5-Phospho-alpha-D-ribose1-diphosphate + Xanthine => Diphosphate + Xanthosine5-phosphate  (cytoplasm)
   Genes: COBRAProtein672 [BMD_0088] or COBRAProtein678 [BMD_1432]

715. deoxyuridine transport in via proton symport
   H+_e [extracellular] + Deoxyuridine_e [extracellular] <=> H+ [cytoplasm] + Deoxyuridine [cytoplasm]
   Genes: COBRAProtein987 [BMD_3552] or COBRAProtein986 [BMD_2812] or COBRAProtein985 [BMD_0826]

716. thymidine kinase, EC 2.7.1.21
   ATP + Deoxyuridine => H+ + ADP + dUMP  (cytoplasm)
   Genes: COBRAProtein716 [BMD_5156]

717. deoxyinosine transport in via proton symport
   H+_e [extracellular] + Deoxyinosine_e [extracellular] <=> H+ [cytoplasm] + Deoxyinosine [cytoplasm]
   Genes: COBRAProtein987 [BMD_3552] or COBRAProtein986 [BMD_2812] or COBRAProtein985 [BMD_0826]

718. adenosine transport
   H+_e [extracellular] + Adenosine_e [extracellular] <=> H+ [cytoplasm] + Adenosine [cytoplasm]
   Genes: COBRAProtein987 [BMD_3552] or COBRAProtein986 [BMD_2812] or COBRAProtein985 [BMD_0826]

719. deoxycytidine kinase, EC 2.7.1.74
   ATP + Adenosine <=> H+ + AMP + ADP  (cytoplasm)
   Genes: COBRAProtein674 [BMD_0019]

720. deoxyguanosine transport in via proton symport
   H+_e [extracellular] + Deoxyguanosine_e [extracellular] <=> H+ [cytoplasm] + Deoxyguanosine [cytoplasm]
   Genes: COBRAProtein987 [BMD_3552] or COBRAProtein986 [BMD_2812] or COBRAProtein985 [BMD_0826]

721. deoxyguanosine kinase, EC 2.7.1.113
   ATP + Deoxyguanosine <=> H+ + ADP + dGMP  (cytoplasm)
   Genes: COBRAProtein685 [BMD_0020]

722. Deoxycytidine ion-coupled transport
   H+_e [extracellular] + Deoxycytidine_e [extracellular] <=> H+ [cytoplasm] + Deoxycytidine [cytoplasm]
   Genes: COBRAProtein987 [BMD_3552] or COBRAProtein986 [BMD_2812] or COBRAProtein985 [BMD_0826]

723. deoxycytidine kinase, EC 2.7.1.74
   ATP + Deoxycytidine <=> H+ + ADP + dCMP  (cytoplasm)
   Genes: COBRAProtein674 [BMD_0019]

724. dCMP deaminase, EC 3.5.4.12
   H2O + H+ + dCMP => Ammonia + dUMP  (cytoplasm)
   Genes: COBRAProtein715 [BMD_4562]

725. cytidine deaminase, EC 3.5.4.5
   H2O + H+ + Deoxycytidine => Ammonia + Deoxyuridine  (cytoplasm)
   Genes: COBRAProtein709 [BMD_4535] or COBRAProtein714 [BMD_2813]

726. purine-cytosine permease
   H+_e [extracellular] + Cytosine_e [extracellular] => H+ [cytoplasm] + Cytosine [cytoplasm]
   Genes: COBRAProtein890 [BMD_3361] or COBRAProtein889 [BMD_2216] or COBRAProtein976 [BMD_0755]

727. FMN permease
   H+_e [extracellular] + FMN [extracellular] => H+ [cytoplasm] + FMN [cytoplasm]
   Genes: COBRAProtein991 [BMD_4350]

728. Thiamine transport
   H+_e [extracellular] + Thiamine_e [extracellular] => H+ [cytoplasm] + Thiamine [cytoplasm]
   Genes: COBRAProtein889 [BMD_2216] or COBRAProtein890 [BMD_3361]

729. FE3+ transport
   H+_e [extracellular] + Fe3+_e [extracellular] => H+ [cytoplasm] + Fe3+ [cytoplasm]
   Genes: COBRAProtein770 [BMD_0873] or COBRAProtein771 [BMD_0874] or COBRAProtein772 [BMD_1507] or COBRAProtein773 [BMD_1508] or COBRAProtein780 [BMD_2963] or COBRAProtein1103 [BMD_4998] or COBRAProtein786 [BMD_4999]

730. shikimate 3P transport
   H+ [cytoplasm] + Shikimate3-phosphate [cytoplasm] <=> H+_e [extracellular] + Shikimate3-phosphate_e [extracellular]

731. Tr2
   H+ [cytoplasm] + Stachyose [cytoplasm] <=> H+_e [extracellular] + Stachyose [extracellular]
   Genes: (COBRAProtein860 [BMD_1425] and COBRAProtein861 [BMD_1426] and COBRAProtein862 [BMD_1427]) or (COBRAProtein863 [BMD_2369] and COBRAProtein864 [BMD_2370] and COBRAProtein865 [BMD_2371]) or (COBRAProtein866 [BMD_2738] and COBRAProtein867 [BMD_2739] and COBRAProtein868 [BMD_2740]) or (COBRAProtein869 [BMD_2829] and COBRAProtein870 [BMD_2830] and COBRAProtein871 [BMD_2831]) or COBRAProtein859 [BMD_0606]

732. Tr14
   H+ [cytoplasm] + Salicin_e [cytoplasm] <=> Salicin_e [extracellular] + H+_e [extracellular]
   Genes: COBRAProtein1117 [BMD_1283]

733. Tr13
   H+ [cytoplasm] + Dextrin(n) [cytoplasm] <=> H+_e [extracellular] + Dextrin_e [extracellular]
   Genes: COBRAProtein728 [BMD_0563] or COBRAProtein1121 [BMD_0906] or COBRAProtein729 [BMD_1428]

734. aminotransferase (mtnE, mtnV), EC 2.6.1.0
   L-Aspartate + 4-Methylthio-2-oxobutanoicacid => Oxaloacetate + L-Methionine  (cytoplasm)
   Genes: COBRAProtein93 [BMD_1233]

735. L-aspartate oxidase, EC 1.4.3.16
   L-Aspartate + O2 => H+ + H2O2 + Iminoaspartate  (cytoplasm)
   Genes: COBRAProtein11 [BMD_4638]

736. glutamate decarboxylase (gadB)/aspartate 1-decarboxylase (panD), EC 4.1.1.15, 4.1.1.11
   H+ + L-Aspartate => CO2 + beta-Alanine  (cytoplasm)
   Genes: COBRAProtein12 [BMD_2444] or COBRAProtein558 [BMD_1373]

737. adenylosuccinate synthase, EC 6.3.4.4
   L-Aspartate + GTP + IMP => 2 H+ + Orthophosphate + GDP + N6-(1,2-Dicarboxyethyl)-AMP  (cytoplasm)
   Genes: COBRAProtein673 [BMD_5250]

738. adenylosuccinate lyase, EC 4.3.2.2
   N6-(1,2-Dicarboxyethyl)-AMP => Fumarate + AMP  (cytoplasm)
   Genes: COBRAProtein667 [BMD_0273]

739. aldose 1-epimerase, EC 5.1.3.3
   D-Glucose <=> beta-D-Glucose  (cytoplasm)
   Genes: COBRAProtein1077 [BMD_1850]

740. ribonucleoside-diphosphate reductase, EC 1.17.4.1
   thioredoxindithiol + GDP => H2O + thioredoxindisulfide + dGDP  (cytoplasm)
   Genes: COBRAProtein684 [BMD_4872] and COBRAProtein683 [BMD_4871]

741. ribonucleoside-diphosphate reductase, EC 1.17.4.1
   ADP + thioredoxindithiol => H2O + thioredoxindisulfide + dADP  (cytoplasm)
   Genes: COBRAProtein684 [BMD_4872] and COBRAProtein683 [BMD_4871]

742. ribonucleoside-diphosphate reductase, EC 1.17.4.1
   thioredoxindithiol + UDP => H2O + thioredoxindisulfide + dUDP  (cytoplasm)
   Genes: COBRAProtein684 [BMD_4872] and COBRAProtein683 [BMD_4871]

743. ribonucleoside-diphosphate reductase, EC 1.17.4.1
   thioredoxindithiol + CDP => H2O + thioredoxindisulfide + dCDP  (cytoplasm)
   Genes: COBRAProtein684 [BMD_4872] and COBRAProtein683 [BMD_4871]

744. cystathionine gamma-synthase (metB), EC 2.5.1.48
   H2O + O-Succinyl-L-homoserine => Ammonia + H+ + Succinate + 2-Oxobutanoate  (cytoplasm)
   Genes: COBRAProtein71 [BMD_1878] or COBRAProtein70 [BMD_1396]

745. methylmalonyl-CoA mutase, EC 5.4.99.2
   (R)-Methylmalonyl-CoA <=> Succinyl-CoA  (cytoplasm)
   Genes: COBRAProtein119 [BMD_4422] or COBRAProtein118 [BMD_4421]

746. 2-oxoacid oxidoreductase (ferredoxin), EC 1.2.7.11
   3 H+ + 2-Oxoglutarate + CoA + 2 Oxidizedferredoxin <=> CO2 + Succinyl-CoA + 2 Reducedferredoxin  (cytoplasm)
   Genes: COBRAProtein275 [BMD_4101] and COBRAProtein274 [BMD_4100]
   Evidence: PMID 33959, 193830, 7793982, 8215434

747. (E)-4-hydroxy-3-methylbut-2-en-1-yl-diphosphate:oxidized flavodoxin oxidoreductase, EC 1.17.7.1, 1.17.7.3
   2 Reducedferredoxin + 2-C-Methyl-D-erythritol2,4-cyclodiphosphate => H2O + 3 H+ + 2 Oxidizedferredoxin + 1-Hydroxy-2-methyl-2-butenyl4-diphosphate  (cytoplasm)
   Genes: COBRAProtein1006 [BMD_4513]

748. 4-hydroxy-3-methylbut-2-enyl diphosphate reductase, EC 1.17.7.4
   NADH + H+ + 1-Hydroxy-2-methyl-2-butenyl4-diphosphate => NAD+ + H2O + Dimethylallyldiphosphate  (cytoplasm)
   Genes: COBRAProtein1007 [BMD_4523]

749. biotin synthetase, EC 2.8.1.6
   S-Adenosyl-L-methionine + Dethiobiotin + Sulfur => H+ + L-Methionine + Biotin + 5-Deoxyadenosine  (cytoplasm)
   Genes: COBRAProtein582 [BMD_0460]

750. biotin---[biotin carboxyl-carrier protein] ligase, EC 6.3.4.15
   ATP + Biotin => Diphosphate + Biotinyl-5'-AMP  (cytoplasm)
   Genes: COBRAProtein1084 [BMD_1370]

751. ubiquinone/menaquinone biosynthesis methyltransferase, EC 2.1.1.163
   S-Adenosyl-L-methionine + 2-Phytyl-1,4-naphthoquinone => H+ + S-Adenosyl-L-homocysteine + Phylloquinone  (cytoplasm)
   Genes: COBRAProtein651 [BMD_4316]

752. lipoyl synthase, EC 2.8.1.8
   2 S-Adenosyl-L-methionine + 2 Sulfurdonor + ProteinN6-(octanoyl)lysine => 2 L-Methionine + 2 5-Deoxyadenosine + ProteinN6-(lipoyl)lysine  (cytoplasm)
   Genes: COBRAProtein583 [BMD_4971]

753. acyl-CoA dehydrogenase, EC 1.3.8.7
   FAD + Hexanoyl-CoA => FADH2 + trans-Hex-2-enoyl-CoA  (cytoplasm)
   Genes: COBRAProtein109 [BMD_2315]

754. enoyl-CoA hydratase, EC 4.2.1.17
   H2O + trans-Hex-2-enoyl-CoA <=> (S)-Hydroxyhexanoyl-CoA  (cytoplasm)
   Genes: COBRAProtein110 [BMD_4718]

755. 3-hydroxyacyl-CoA dehydrogenase, EC 1.1.1.35
   NAD+ + (S)-Hydroxyhexanoyl-CoA <=> NADH + H+ + 3-Oxohexanoyl-CoA  (cytoplasm)
   Genes: COBRAProtein111 [BMD_4992]

756. acyl-CoA dehydrogenase (hexanoyl-CoA), EC 1.3.8.7
   NADH + H+ + trans-Hex-2-enoyl-CoA => NAD+ + Hexanoyl-CoA  (cytoplasm)
   Genes: COBRAProtein109 [BMD_2315]

757. acyl-CoA dehydrogenase, EC 1.3.8.7
   FAD + Decanoyl-CoA => FADH2 + trans-Dec-2-enoyl-CoA  (cytoplasm)
   Genes: COBRAProtein109 [BMD_2315]

758. enoyl-CoA hydratase, EC 4.2.1.17
   H2O + trans-Dec-2-enoyl-CoA <=> (S)-Hydroxydecanoyl-CoA  (cytoplasm)
   Genes: COBRAProtein110 [BMD_4718]

759. acyl-CoA dehydrogenase (decanoyl-CoA), EC 1.3.8.7
   NADH + H+ + trans-Dec-2-enoyl-CoA => NAD+ + Decanoyl-CoA  (cytoplasm)
   Genes: COBRAProtein109 [BMD_2315]

760. acyl-CoA dehydrogenase, EC 1.3.8.7
   FAD + Lauroyl-CoA => FADH2 + 2-trans-Dodecenoyl-CoA  (cytoplasm)
   Genes: COBRAProtein109 [BMD_2315]

761. enoyl-CoA hydratase, EC 4.2.1.17
   H2O + 2-trans-Dodecenoyl-CoA <=> (S)-3-Hydroxydodecanoyl-CoA  (cytoplasm)
   Genes: COBRAProtein110 [BMD_4718]

762. 3-hydroxyacyl-CoA dehydrogenase, EC 1.1.1.35
   NAD+ + (S)-3-Hydroxydodecanoyl-CoA <=> NADH + H+ + 3-Oxododecanoyl-CoA  (cytoplasm)
   Genes: COBRAProtein111 [BMD_4992]

763. acyl-CoA dehydrogenase (dodecanoyl-CoA), EC 1.3.8.7
   NADH + H+ + 2-trans-Dodecenoyl-CoA => NAD+ + Lauroyl-CoA  (cytoplasm)
   Genes: COBRAProtein109 [BMD_2315]

764. acyl-CoA dehydrogenase, EC 1.3.8.7
   FAD + tetradecanoyl-CoA(C14:0CoA) => 4 H+ + FADH2 + trans-Tetradec-2-enoyl-CoA  (cytoplasm)
   Genes: COBRAProtein109 [BMD_2315]

765. enoyl-CoA hydratase, EC 4.2.1.17
   H2O + trans-Tetradec-2-enoyl-CoA <=> (S)-3-Hydroxytetradecanoyl-CoA  (cytoplasm)
   Genes: COBRAProtein110 [BMD_4718]

766. 3-hydroxyacyl-CoA dehydrogenase, EC 1.1.1.35
   NAD+ + (S)-3-Hydroxytetradecanoyl-CoA <=> NADH + H+ + 3-Oxotetradecanoyl-CoA  (cytoplasm)
   Genes: COBRAProtein111 [BMD_4992]
   Evidence: PMID 126154, 2894831

767. acyl-CoA dehydrogenase (tetradecanoyl-CoA), EC 1.3.8.7
   NADH + 5 H+ + trans-Tetradec-2-enoyl-CoA => NAD+ + tetradecanoyl-CoA(C14:0CoA)  (cytoplasm)
   Genes: COBRAProtein109 [BMD_2315]

768. myristoyl-glycerol-3-phosphate O-acyltransferase, EC 2.3.1.15
   sn-Glycerol3-phosphate + tetradecanoyl-CoA(C14:0CoA) => CoA + 1-tetradecanoyl-sn-glycerol 3-phosphate  (cytoplasm)
   Genes: COBRAProtein490 [BMD_2823] or COBRAProtein489 [BMD_2536] or COBRAProtein491 [BMD_4210]

769. myristoyl-1-acylglycerol-3-phosphate O-acyltransferase, EC 2.3.1.51
   tetradecanoyl-CoA(C14:0CoA) + 1-tetradecanoyl-sn-glycerol 3-phosphate => CoA + 1,2-ditetradecanoyl-sn-glycerol 3-phosphate  (cytoplasm)
   Genes: COBRAProtein493 [BMD_4331] or COBRAProtein492 [BMD_2504]

770. diacylglycerol kinase (n-C16:0), EC 2.7.1.107
   ATP + 1,2-Diacyl-sn-glycerol ditetradecanoyl <=> ADP + 1,2-ditetradecanoyl-sn-glycerol 3-phosphate  (cytoplasm)
   Genes: COBRAProtein501 [BMD_0295]

771. acyl-CoA dehydrogenase, EC 1.3.8.7
   FAD + Octanoyl-CoA => FADH2 + trans-Oct-2-enoyl-CoA  (cytoplasm)
   Genes: COBRAProtein109 [BMD_2315]

772. enoyl-CoA hydratase, EC 4.2.1.17
   H2O + trans-Oct-2-enoyl-CoA <=> (S)-Hydroxyoctanoyl-CoA  (cytoplasm)
   Genes: COBRAProtein110 [BMD_4718]

773. 3-hydroxyacyl-CoA dehydrogenase, EC 1.1.1.35
   NAD+ + (S)-Hydroxyoctanoyl-CoA <=> NADH + H+ + 3-Oxooctanoyl-CoA  (cytoplasm)
   Genes: COBRAProtein111 [BMD_4992]

774. acyl-CoA dehydrogenase (octanoyl-CoA), EC 1.3.8.7
   NADH + H+ + trans-Oct-2-enoyl-CoA => NAD+ + 8-Amino-7-oxononanoate  (cytoplasm)
   Genes: COBRAProtein109 [BMD_2315]

775. omega-amidase, EC 3.5.1.3
   H2O + 2-Oxoglutaramate => Ammonia + 2-Oxoglutarate  (cytoplasm)
   Genes: COBRAProtein1029 [BMD_1722] or COBRAProtein1028 [BMD_1232]

776. 2-succinyl-5-enolpyruvyl-6-hydroxy-3-cyclohexene-1-carboxylate synthase, EC 2.2.1.9
   H+ + 2-Oxoglutarate + Isochorismate => CO2 + 2-Succinyl-5-enolpyruvyl-6-hydroxy-3-cyclohexene-1-carboxylate  (cytoplasm)
   Genes: COBRAProtein644 [BMD_4877]

777. 2-succinyl-6-hydroxy-2,4-cyclohexadiene-1-carboxylate synthase, EC 4.2.99.20
   2-Succinyl-5-enolpyruvyl-6-hydroxy-3-cyclohexene-1-carboxylate => Pyruvate + (1R,6R)-6-Hydroxy-2-succinylcyclohexa-2,4-diene-1-carboxylate  (cytoplasm)
   Genes: COBRAProtein645 [BMD_4876]

778. O-succinylbenzoate synthase, EC 4.2.1.113
   (1R,6R)-6-Hydroxy-2-succinylcyclohexa-2,4-diene-1-carboxylate => H2O + 2-Succinylbenzoate  (cytoplasm)
   Genes: COBRAProtein647 [BMD_4873] or COBRAProtein646 [BMD_1072]

779. O-succinylbenzoic acid-CoA ligase, EC 6.2.1.26
   ATP + CoA + 2-Succinylbenzoate => AMP + Diphosphate + 2-Succinylbenzoyl-CoA  (cytoplasm)
   Genes: COBRAProtein648 [BMD_4874]

780. naphthoate synthase, EC 4.1.3.36
   H+ + 2-Succinylbenzoyl-CoA <=> H2O + 1,4-Dihydroxy-2-naphthoyl-CoA  (cytoplasm)
   Genes: COBRAProtein649 [BMD_4875]

781. 1,4-dihydroxy-2-naphthoyl-CoA hydrolase, EC 3.1.2.28
   H2O + 1,4-Dihydroxy-2-naphthoyl-CoA => H+ + CoA + 1,4-Dihydroxy-2-naphthoate  (cytoplasm)

782. 1,4-dihydroxy-2-naphthoate octaprenyltransferase, EC 2.5.1.0
   1,4-Dihydroxy-2-naphthoate + Phytyldiphosphate => H+ + Diphosphate + CO2 + 2-Phytyl-1,4-naphthoquinone  (cytoplasm)
   Genes: COBRAProtein650 [BMD_2219]
   Evidence: PMID 9660189, 12195810

783. 2-oxoglutarate dehydrogenase
   NAD+ + 2-Oxoglutarate + CoA => NADH + CO2 + Succinyl-CoA  (cytoplasm)
   Genes: (COBRAProtein43 [BMD_2386] or COBRAProtein44 [BMD_4351]) and COBRAProtein273 [BMD_2925] and COBRAProtein272 [BMD_2926]

784. thiosulfate sulfurtransferase, EC 2.8.1.1
   Thiosulfate + Cyanideion => Sulfite + Thiocyanate  (cytoplasm)
   Genes: COBRAProtein68 [BMD_1928]

785. phosphatidylserine syntase (n-C18:0), EC 2.7.8.8
   L-Serine + CDP-1,2-dioctadecanoylglycerol => H+ + CMP + phosphatidylserine dioctadecanoyl  (cytoplasm)
   Genes: COBRAProtein495 [BMD_2572] and COBRAProtein496 [BMD_4575]

786. phosphatidylserine syntase (n-C14:0), EC 2.7.8.8
   2 H+ + phosphatidylserine dioctadecanoyl <=> CO2 + phosphatidylethanolamine dioctadecanoyl  (cytoplasm)
   Genes: COBRAProtein495 [BMD_2572] and COBRAProtein496 [BMD_4575]

787. Palmitoyl-CoA:oxygen 2-oxidoreductase, EC 1.3.8.7
   FAD + palmitoyl-CoA(n-C16:0CoA) => FADH2 + trans-Hexadec-2-enoyl-CoA  (cytoplasm)
   Genes: COBRAProtein109 [BMD_2315]

788. enoyl-CoA hydratase, EC 4.2.1.17
   H2O + trans-Hexadec-2-enoyl-CoA <=> (S)-3-Hydroxyhexadecanoyl-CoA  (cytoplasm)
   Genes: COBRAProtein110 [BMD_4718]

789. 3-hydroxyacyl-CoA dehydrogenase, EC 1.1.1.35
   NAD+ + (S)-3-Hydroxyhexadecanoyl-CoA <=> NADH + H+ + 3-Oxopalmitoyl-CoA  (cytoplasm)
   Genes: COBRAProtein111 [BMD_4992]
   Evidence: PMID 126154, 6768707

790. palmitoyl-CoA:electron-transfer flavoprotein 2,3-oxidoreductase, EC 1.3.8.7
   NADH + H+ + trans-Hexadec-2-enoyl-CoA => NAD+ + palmitoyl-CoA(n-C16:0CoA)  (cytoplasm)
   Genes: COBRAProtein109 [BMD_2315]

791. palmitoyl-glycerol-3-phosphate O-acyltransferase, EC 2.3.1.15
   sn-Glycerol3-phosphate + palmitoyl-CoA(n-C16:0CoA) => CoA + 1-hexadecanoyl-sn-glycerol 3-phosphate  (cytoplasm)
   Genes: COBRAProtein490 [BMD_2823] or COBRAProtein489 [BMD_2536] or COBRAProtein491 [BMD_4210]

792. palmitoyl-1-acylglycerol-3-phosphate O-acyltransferase, EC 2.3.1.51
   palmitoyl-CoA(n-C16:0CoA) + 1-hexadecanoyl-sn-glycerol 3-phosphate => CoA + 1,2-dihexadecanoyl-sn-glycerol 3-phosphate  (cytoplasm)
   Genes: COBRAProtein493 [BMD_4331] or COBRAProtein492 [BMD_2504]

793. diacylglycerol kinase (n-C18:0), EC 2.7.1.107
   ATP + 1,2-Diacyl-sn-glycerol dihexadecanoyl <=> ADP + 1,2-dihexadecanoyl-sn-glycerol 3-phosphate  (cytoplasm)
   Genes: COBRAProtein501 [BMD_0295]

794. isohexadecanoyl-glycerol-3-phosphate O-acyltransferase, EC 2.3.1.15
   sn-Glycerol3-phosphate + fa6coa => CoA + 1-isohexadecanoyl-sn-glycerol 3-phosphate  (cytoplasm)
   Genes: COBRAProtein490 [BMD_2823] or COBRAProtein489 [BMD_2536] or COBRAProtein491 [BMD_4210]

795. isohexadecanoyl-1-acylglycerol-3-phosphate O-acyltransferase, EC 2.3.1.51
   fa6coa + 1-isohexadecanoyl-sn-glycerol 3-phosphate => CoA + 1,2-diisohexadecanoyl-sn-glycerol 3-phosphate  (cytoplasm)
   Genes: COBRAProtein493 [BMD_4331] or COBRAProtein492 [BMD_2504]

796. isohexadecanoyl-Diacylglycerol kinase, EC 2.7.1.107
   ATP + 1,2-Diisohexadecanoyl-sn-glycerol <=> ADP + 1,2-diisohexadecanoyl-sn-glycerol 3-phosphate  (cytoplasm)
   Genes: COBRAProtein501 [BMD_0295]

797. isotetradecanoyl-glycerol-3-phosphate O-acyltransferase, EC 2.3.1.15
   sn-Glycerol3-phosphate + fa1coa => CoA + 1-isotetradecanoyl-sn-glycerol 3-phosphate  (cytoplasm)
   Genes: COBRAProtein490 [BMD_2823] or COBRAProtein489 [BMD_2536] or COBRAProtein491 [BMD_4210]

798. isotetradecanoyl-1-acylglycerol-3-phosphate O-acyltransferase, EC 2.3.1.51
   fa1coa + 1-isotetradecanoyl-sn-glycerol 3-phosphate => CoA + 1,2-diisotetradecanoyl-sn-glycerol 3-phosphate  (cytoplasm)
   Genes: COBRAProtein493 [BMD_4331] or COBRAProtein492 [BMD_2504]

799. isotetradecanoyl-Diacylglycerol kinase, EC 2.7.1.107
   ATP + 1,2-Diisotetradecanoyl-sn-glycerol <=> ADP + 1,2-diisotetradecanoyl-sn-glycerol 3-phosphate  (cytoplasm)
   Genes: COBRAProtein501 [BMD_0295]

800. isoheptadecanoyl-glycerol-3-phosphate O-acyltransferase, EC 2.3.1.15
   sn-Glycerol3-phosphate + fa11coa => CoA + 1-isoheptadecanoyl-sn-glycerol 3-phosphate  (cytoplasm)
   Genes: COBRAProtein490 [BMD_2823] or COBRAProtein489 [BMD_2536] or COBRAProtein491 [BMD_4210]

801. isoheptadecanoyl-1-acylglycerol-3-phosphate O-acyltransferase, EC 2.3.1.51
   fa11coa + 1-isoheptadecanoyl-sn-glycerol 3-phosphate => CoA + 1,2-diisoheptadecanoyl-sn-glycerol 3-phosphate  (cytoplasm)
   Genes: COBRAProtein493 [BMD_4331] or COBRAProtein492 [BMD_2504]

802. isoheptadecanoyl-Diacylglycerol kinase, EC 2.7.1.107
   ATP + 1,2-Diisoheptadecanoyl-sn-glycerol <=> ADP + 1,2-diisoheptadecanoyl-sn-glycerol 3-phosphate  (cytoplasm)
   Genes: COBRAProtein501 [BMD_0295]

803. isopentadecanoyl-glycerol-3-phosphate O-acyltransferase, EC 2.3.1.15
   sn-Glycerol3-phosphate + fa3coa => CoA + 1-isopentadecanoyl-sn-glycerol 3-phosphate  (cytoplasm)
   Genes: COBRAProtein490 [BMD_2823] or COBRAProtein489 [BMD_2536] or COBRAProtein491 [BMD_4210]

804. isopentadecanoyl-1-acylglycerol-3-phosphate O-acyltransferase, EC 2.3.1.51
   fa3coa + 1-isopentadecanoyl-sn-glycerol 3-phosphate => CoA + 1,2-diisopentadecanoyl-sn-glycerol 3-phosphate  (cytoplasm)
   Genes: COBRAProtein493 [BMD_4331] or COBRAProtein492 [BMD_2504]

805. isopentadecanoyl-Diacylglycerol kinase, EC 2.7.1.107
   ATP + 1,2-Diisopentadecanoyl-sn-glycerol <=> ADP + 1,2-diisopentadecanoyl-sn-glycerol 3-phosphate  (cytoplasm)
   Genes: COBRAProtein501 [BMD_0295]

806. anteisoheptadecanoyl-glycerol-3-phosphate O-acyltransferase, EC 2.3.1.15
   sn-Glycerol3-phosphate + fa12coa => CoA + 1-anteisoheptadecanoyl-sn-glycerol 3-phosphate  (cytoplasm)
   Genes: COBRAProtein490 [BMD_2823] or COBRAProtein489 [BMD_2536] or COBRAProtein491 [BMD_4210]

807. anteisoheptadecanoyl-1-acylglycerol-3-phosphate O-acyltransferase, EC 2.3.1.51
   fa12coa + 1-anteisoheptadecanoyl-sn-glycerol 3-phosphate => CoA + 1,2-dianteisoheptadecanoyl-sn-glycerol 3-phosphate  (cytoplasm)
   Genes: COBRAProtein493 [BMD_4331] or COBRAProtein492 [BMD_2504]

808. anteisoheptadecanoyl-Diacylglycerol kinase, EC 2.7.1.107
   ATP + 1,2-Dianteisoheptadecanoyl-sn-glycerol <=> ADP + 1,2-dianteisoheptadecanoyl-sn-glycerol 3-phosphate  (cytoplasm)
   Genes: COBRAProtein501 [BMD_0295]

809. anteisopentadecanoyl-glycerol-3-phosphate O-acyltransferase, EC 2.3.1.15
   sn-Glycerol3-phosphate + fa4coa => CoA + 1-anteisopentadecanoyl-sn-glycerol 3-phosphate  (cytoplasm)
   Genes: COBRAProtein490 [BMD_2823] or COBRAProtein489 [BMD_2536] or COBRAProtein491 [BMD_4210]

810. anteisopentadecanoyl-1-acylglycerol-3-phosphate O-acyltransferase, EC 2.3.1.51
   fa4coa + 1-anteisopentadecanoyl-sn-glycerol 3-phosphate => CoA + 1,2-dianteisopentadecanoyl-sn-glycerol 3-phosphate  (cytoplasm)
   Genes: COBRAProtein493 [BMD_4331] or COBRAProtein492 [BMD_2504]

811. anteisopentadecanoyl-Diacylglycerol kinase, EC 2.7.1.107
   ATP + 1,2-Dianteisopentadecanoyl-sn-glycerol <=> ADP + 1,2-dianteisopentadecanoyl-sn-glycerol 3-phosphate  (cytoplasm)
   Genes: COBRAProtein501 [BMD_0295]

812. 4-methyl-trans-pent-2-enoyl-ACP:NADP+ oxidoreductase (A-specific), EC 1.1.1.0
   H+ + NADPH + 4-methyl-3-oxo-pentanoyl-ACP <=> NADP+ + 4-methyl-3-hydroxy-pentanoyl-ACP  (cytoplasm)
   Genes: COBRAProtein1086 [BMD_4207]

813. 4-methyl-pentanoyl-ACP:malonyl-[acyl-carrier-protein] C-acyltransferase (decarboxylating), EC 4.2.1.0
   4-methyl-3-hydroxy-pentanoyl-ACP <=> H2O + 4-methyl-trans-pent-2-enoyl-ACP  (cytoplasm)
   Genes: COBRAProtein1087 [BMD_2007]

Subsystem: Cell wall and Capsule